One subsystem of 16bestgem Ectocarpus sp6 SP, a genome-scale metabolic model of Ectocarpus: 4 reactions and 11 genes.

- L-cystathionine + H2O -> L-homocysteine + pyruvate + ammonium in the cytosol. Beta-cystathionase, encoded by (Ecto_sp6_S_contig14_3429_1) or (Ecto_sp6_S_contig129_2626_1) or (Ecto_sp6_S_contig90_18344_1) or (Ecto_sp6_S_contig4_11456_1) or (Ecto_sp6_S_contig4_11586_1) or (Ecto_sp6_S_contig12_2012_1) or (Ecto_sp6_S_contig12_2079_1).
- L-serine + L-homocysteine <-> L-cystathionine + H2O in the cytosol. CYSTATHIONINE-BETA-SYNTHASE-RXN, encoded by (Ecto_sp6_S_contig89_17921_1) or (Ecto_sp6_S_contig4_11602_1).
- O-succinyl-L-homoserine + L-cysteine <-> L-cystathionine + succinate + H+ in the cytosol. cystathionine gamma-synthase, encoded by (Ecto_sp6_S_contig34_10177_1) or (Ecto_sp6_S_contig90_18344_1) or (Ecto_sp6_S_contig12_2079_1).
- L-cystathionine + H2O -> L-cysteine + 2-oxobutanoate + ammonium in the cytosol. cystathionine gamma-lyase, encoded by (Ecto_sp6_S_contig12_2079_1) or (Ecto_sp6_S_contig34_10177_1) or (Ecto_sp6_S_contig90_18344_1) or (Ecto_sp6_S_contig40_11680_1).

Genes: Ecto_sp6_S_contig14_3429_1, Ecto_sp6_S_contig129_2626_1, Ecto_sp6_S_contig90_18344_1, Ecto_sp6_S_contig4_11456_1, Ecto_sp6_S_contig4_11586_1, Ecto_sp6_S_contig12_2012_1, Ecto_sp6_S_contig12_2079_1, Ecto_sp6_S_contig89_17921_1, Ecto_sp6_S_contig4_11602_1, Ecto_sp6_S_contig34_10177_1, Ecto_sp6_S_contig40_11680_1

Subsystem: homocysteine and cysteine interconversion